AGORA 1.03 Enterococcus gallinarum EG2: Arginine and proline metabolism
Organism: Enterococcus gallinarum EG2
21 reactions and 27 genes.

1. 1-Pyrroline-4-hydroxy-2-carboxylate aminohydrolase (decyclizing)
   1-Pyrroline-4-hydroxy-2-carboxylate + H2O + H+ <=> 2,5-Dioxopentanoate + Ammonium  (cytosol)
   Genes: g.2381.peg.555

2. acetylornithine transaminase, EC 2.6.1.11
   N(2)-acetyl-L-ornithine + 2-Oxoglutarate <=> 2-acetamido-5-oxopentanoate + L-glutamate(1-)  (cytosol)
   Genes: 565653.4.peg.2101

3. glutamate 5-kinase, EC 2.7.2.11
   ATP + L-glutamate(1-) => ADP + L-Glutamate 5-phosphate  (cytosol)
   Genes: 565653.4.peg.2823

4. Glutamate-5-semialdehyde dehydrogenase, reversible
   L-Glutamate 5-phosphate + H+ + NADPH <=> L-Glutamate 5-semialdehyde + NADP+ + phosphate  (cytosol)
   Genes: 565653.4.peg.2822

5. ornithine transacetylase, EC 2.3.1.35
   N(2)-acetyl-L-ornithine + L-glutamate(1-) <=> N-acetyl-L-glutamate(2-) + Ornithine  (cytosol)
   Genes: 565653.4.peg.2103 or 565653.4.peg.2195

6. acetylglutamate kinase, EC 2.7.2.8
   N-acetyl-L-glutamate(2-) + ATP => N-acetyl-L-gamma-glutamyl phosphate(3-) + ADP  (cytosol)
   Genes: 565653.4.peg.2104

7. putative succinylornthine synthesis (hypothetical reaction)
   Ornithine + Succinate => H2O + N2-Succinyl-L-ornithine  (cytosol)

8. N-succinyl-L-ornithine transcarbamylase
   Carbamoyl phosphate + N2-Succinyl-L-ornithine => phosphate + N-succinyl-L-citrulline  (cytosol)

9. N-succinyl-L-citrulline desuccinylase (spontaneous)
   H2O + N-succinyl-L-citrulline => L-citrulline + H+ + Succinate  (cytosol)

10. Agmantine deiminase
   agmatinium(2+) + H2O => N-Carbamoylputrescine + Ammonium  (cytosol)
   Genes: g.2381.peg.2016

11. Arginine deiminase
   L-argininium(1+) + H2O => L-citrulline + Ammonium  (cytosol)
   Genes: ((g.2381.peg.265 or g.2381.peg.2415)) or ((g.2381.peg.265 or g.2381.peg.2415))

12. Carbamate kinase
   ATP + CO2 + Ammonium => ADP + Carbamoyl phosphate + 2 H+  (cytosol)
   Genes: g.2381.peg.2094 or g.2381.peg.2817 or g.2381.peg.2164

13. N-acetylornithine carbamoyltransferase
   N(2)-acetyl-L-ornithine + Carbamoyl phosphate => N-Acetyl-L-citrulline + phosphate  (cytosol)
   Genes: 565653.4.peg.1119 or 565653.4.peg.745

14. L-Erythro-4-Hydroxyglutamate:2-Oxoglutarate Aminotransferase, EC 2.6.1.23
   2-Oxoglutarate + erythro-4-hydroxy-L-glutamate(1-) => 4-hydroxy-2-oxoglutarate(2-) + L-glutamate(1-)  (cytosol)
   Genes: g.2381.peg.746 or g.2381.peg.1080 or g.2381.peg.582 or g.2381.peg.445 or g.2381.peg.2015

15. 2-dehydro-3-deoxy-phosphogluconate aldolase, EC 4.1.3.16, 4.1.3.42
   4-hydroxy-2-oxoglutarate(2-) <=> glyoxylate + pyruvate  (cytosol)
   Genes: ((g.2381.peg.2287 or g.2381.peg.53 or g.2381.peg.749) and (g.2381.peg.2287 or g.2381.peg.53 or g.2381.peg.749)) or ((g.2381.peg.2287 or g.2381.peg.53 or g.2381.peg.749))

16. gamma-glutamyl-gamma aminobutyric acid dehydrogenase, EC 1.2.1.-
   gamma-glutamyl-gamma-butyraldehyde + H2O + NADP+ <=> gamma-glutamyl-gamma aminobutyric acid + 2 H+ + NADPH  (cytosol)
   Genes: g.2381.peg.1028

17. Gamma-glutamyl-gamma aminobutyric acid dehydrogenase, NAD
   gamma-glutamyl-gamma-butyraldehyde + H2O + NAD+ <=> gamma-glutamyl-gamma aminobutyric acid + 2 H+ + NADH  (cytosol)
   Genes: g.2381.peg.1028

18. methylthioadenosine nucleosidase, EC 3.2.2.16, 3.2.2.9
   5-Methylthioadenosine + H2O => 5-Methylthio-D-ribose + Adenine  (cytosol)
   Genes: (g.2381.peg.1374) and (g.2381.peg.1374)

19. L-ProlineNADP+ 5-oxidoreductase
   NADP+ + L-proline <=> 1-Pyrroline-5-carboxylate + 2 H+ + NADPH  (cytosol)
   Genes: 565653.4.peg.2158

20. L-ProlineNAD+ 5-Oxidoreductase, EC 1.5.1.2, 1.5.99.8
   NAD+ + L-proline => 1-Pyrroline-5-carboxylate + 2 H+ + NADH  (cytosol)
   Genes: g.2381.peg.1256

21. Succinylarginine dihydrolase, EC 3.5.3.23
   2 H2O + 2 H+ + N2-Succinyl-L-arginine => CO2 + 2 Ammonium + N2-Succinyl-L-ornithine  (cytosol)
   Genes: g.2381.peg.2415 or g.2381.peg.265

Genes: g.2381.peg.555, 565653.4.peg.2104, 565653.4.peg.1119, 565653.4.peg.745, 565653.4.peg.2101, g.2381.peg.2016, g.2381.peg.265, g.2381.peg.2415, g.2381.peg.2094, g.2381.peg.2817, g.2381.peg.2164, g.2381.peg.2287, g.2381.peg.53, g.2381.peg.749, g.2381.peg.746, g.2381.peg.1080, g.2381.peg.582, g.2381.peg.445, g.2381.peg.2015, 565653.4.peg.2822, g.2381.peg.1028, 565653.4.peg.2823, g.2381.peg.1374, 565653.4.peg.2103, 565653.4.peg.2195, 565653.4.peg.2158, g.2381.peg.1256